Path2Models BMID000000142069: Nicotinate and nicotinamide metabolism
Organism: Mycobacterium indicus pranii MTCC 9506
17 reactions and 14 genes.
The model assigns no subsystems; reactions are grouped by the KEGG pathway of their KEGG reaction, so a group may be only a fragment of its pathway. Arrows are two-way because the pipeline did not curate directions.

1. L-aspartate:oxygen oxidoreductase, EC 1.4.3.16
   H(+) + hydrogen peroxide + Iminoaspartate ⇌ dioxygen + L-aspartate(1-)  (intracellular)
   Genes: MIP_04481

2. L-aspartate:NADP+ oxidoreductase (deaminating), EC 1.4.1.21
   H(+) + H(+) + Iminoaspartate + NADPH ⇌ L-aspartate(1-) + NADP(+)  (intracellular)
   Genes: MIP_04481

3. L-aspartate:NAD+ oxidoreductase (deaminating), EC 1.4.1.21
   H(+) + H(+) + NADH(2-) + Iminoaspartate ⇌ L-aspartate(1-) + NAD(+)  (intracellular)
   Genes: MIP_04481

4. Deamido-NAD+:L-glutamine amido-ligase (AMP-forming), EC 6.3.1.5, 6.3.5.1
   H2O + ATP + deamido-NAD(2-) + L-glutamine zwitterion ⇌ H(+) + diphosphate(3-) + AMP + NAD(+) + L-glutamate  (intracellular)
   Genes: MIP_02540

5. NAD+ phosphohydrolase, EC 3.6.1.22, 3.6.1.9, 6.5.1.2
   H2O + NAD(+) ⇌ 2 H(+) + AMP + beta-nicotinamide D-ribonucleotide  (intracellular)
   Genes: MIP_06038

6. ATP:nicotinamide-nucleotide adenylyltransferase, EC 2.7.7.1, 2.7.7.18
   H(+) + ATP + beta-nicotinamide D-ribonucleotide ⇌ diphosphate(3-) + NAD(+)  (intracellular)
   Genes: MIP_02550

7. ATP:NAD+ 2'-phosphotransferase, EC 2.7.1.23
   H(+) + NADP(+) + ADP ⇌ ATP + NAD(+)  (intracellular)
   Genes: MIP_04295 or MIP_05170 or MIP_07520 or MIP_07522 or MIP_07523

8. NADPH:NAD+ oxidoreductase, EC 1.6.1.1, 1.6.1.2
   NADPH + NAD(+) ⇌ NADH(2-) + NADP(+)  (intracellular)
   Genes: MIP_05170 or MIP_07520 or MIP_07522 or MIP_07523 or MIP_04295

9. deamido-NAD+:ammonia ligase (AMP-forming), EC 6.3.1.5, 6.3.5.1
   H(+) + diphosphate(3-) + AMP + NAD(+) ⇌ NH4(+) + ATP + deamido-NAD(2-)  (intracellular)
   Genes: MIP_02540

10. Deamino-NAD+ nucleotidohydrolase, EC 3.6.1.22, 3.6.1.9
   H2O + deamido-NAD(2-) ⇌ 2 H(+) + AMP + nicotinate beta-D-ribonucleotide  (intracellular)
   Genes: MIP_06038

11. Nicotinate-nucleotide:pyrophosphate phosphoribosyltransferase (carboxylating), EC 2.4.2.19
   2 H(+) + 5-phosphoribosyl diphosphate + quinolinate(2-) ⇌ diphosphate(3-) + CO(2) + nicotinate beta-D-ribonucleotide  (intracellular)
   Genes: MIP_04478

12. ATP:nicotinamide-nucleotide adenylyltransferase, EC 2.7.7.1, 2.7.7.18
   H(+) + nicotinate beta-D-ribonucleotide + ATP ⇌ diphosphate(3-) + deamido-NAD(2-)  (intracellular)
   Genes: MIP_02550

13. Nicotinate D-ribonucleotide:diphosphate phosphoribosyltransferase, EC 2.4.2.11
   H(+) + nicotinate + 5-phosphoribosyl diphosphate ⇌ diphosphate(3-) + nicotinate beta-D-ribonucleotide  (intracellular)
   Genes: MIP_02227

14. Nicotinamide amidohydrolase, EC 3.5.1.19
   H2O + nicotinamide ⇌ NH4(+) + nicotinate  (intracellular)
   Genes: MIP_03420

15. Nicotinate D-ribonucleoside:orthophosphate ribosyltransferase, EC 2.4.2.1
   H(+) + nicotinate + alpha-D-ribose 1-phosphate(2-) ⇌ beta-D-ribosylnicotinate + phosphate  (intracellular)
   Genes: MIP_06252

16. glycerone phosphate:iminosuccinate alkyltransferase (cyclizing), EC 2.5.1.72
   Iminoaspartate + glycerone phosphate ⇌ 2 H2O + quinolinate(2-) + phosphate  (intracellular)
   Genes: MIP_04482

17. N-Ribosylnicotinamide:orthophosphate ribosyltransferase, EC 2.4.2.1
   H(+) + nicotinamide + alpha-D-ribose 1-phosphate(2-) ⇌ beta-nicotinamide D-riboside + phosphate  (intracellular)
   Genes: MIP_06252